Pentose and glucuronate interconversions in Sulfolobus islandicus (strain M.16.4 / Kamchatka #3)
Subsystem of Path2Models BMID000000141507, a genome-scale metabolic model of Sulfolobus islandicus (strain M.16.4 / Kamchatka #3). It holds 4 reactions and 5 genes.
The model assigns no subsystems; reactions are grouped by the KEGG pathway of their KEGG reaction, so a group may be only a fragment of its pathway. Arrows are two-way because the pipeline did not curate directions.

reaction | equation | compartment | EC | gene rule | PMID
beta-D-glucuronoside glucuronosohydrolase | acceptor beta-D-glucuronoside + H2O <=> D-glucopyranuronate + a primary alcohol | intracellular | 3.2.1.31 | M164_RS11625 [M164_2321] | -
UTP:alpha-D-glucose-1-phosphate uridylyltransferase | H(+) + diphosphate(3-) + UDP-D-glucose(2-) <=> H(+) + UTP (3-) + alpha-D-glucose 1-phosphate(2-) | intracellular | 2.7.7.9 | M164_RS03290 [M164_0669] | -
UDP-glucose:NAD+ 6-oxidoreductase | H2O + UDP-D-glucose(2-) + 2 NAD(+) <=> 3 H(+) + 2 NADH(2-) + UDP-alpha-D-glucuronate(3-) | intracellular | 1.1.1.22 | M164_RS03285 [M164_0668] or MetaCyc_GI01_683_MONOMER | -
2,5-dioxopentanoate:NADP+ 5-oxidoreductase | H2O + NADP(+) + 2,5-dioxopentanoate <=> 2 H(+) + 2-oxoglutarate + NADPH | intracellular | 1.2.1.-, 1.2.1.26, 1.2.1.3 | aldhT [M164_2247] | -